# Proteasome - Arthrobacter sp. QXT-31
KEGG pathway arq03050
Organism: Arthrobacter sp. QXT-31 (Prokaryotes > Bacteria > Actinomycetota > Arthrobacter)
Derived from the reference map by orthology, which does not show that the pathway is active here.
Class: Genetic Information Processing > Folding, sorting and degradation

## Genes
  BWQ92_21060: proteasome ATPase [K13527]
  BWQ92_21040: proteasome subunit alpha [K03432; EC 3.4.25.1]
  BWQ92_21045: proteasome subunit beta [K03433; EC 3.4.25.1]
